workspaceWorkingMsiModel25Aug (franciscozorrilla/Chalmers-iGEM2018): Pentose phosphate pathway
Organism: an organism or community that the file does not name
4 reactions.
The model file names no subsystems; reactions are grouped by the subsystem or pathway that their identifiers have in BiGG, VMH, KEGG or MetaCyc, so a group may be only a fragment of its pathway.

reaction | equation | compartment | EC | gene rule | PMID
r367: ribose 5 phosphate isomerase | D-Ribulose 5-phosphate => alpha-D-Ribose 5-phosphate | system | - | - | -
r439: D-arabino-hex-3-ulose-6-phosphate formaldehyde-lyase | D-Ribulose 5-phosphate + Formaldehyde => D-arabino-Hex-3-ulose 6-phosphate | system | 4.1.2.43 | - | -
r438: D-arabino-hex-3-ulose-6-phosphate isomerase | D-arabino-Hex-3-ulose 6-phosphate => D-Fructose 6-phosphate | system | 5.3.1.27 | - | -
r440: D-Ribose 1,5-phosphomutase | alpha-D-Ribose 1-phosphate => D-Ribose 5-phosphate | system | 5.4.2.2 | - | -